Pathway: Metabolic pathways - Oscillibacter valericigenes (part 2 of 5)
KEGG pathway ova01100
Organism: Oscillibacter valericigenes (Prokaryotes > Bacteria > Clostridia > Oscillibacter)
The steps and any description are KEGG's general ones. This genome's genes are matched to them by orthology.

[Thiamine salvage pathway, HMP/HET => TMP (module M00899, complete in this genome)]
Step 3: 4-Amino-2-methyl-5-(phosphooxymethyl)pyrimidine <=> 4-Amino-5-hydroxymethyl-2-methylpyrimidine diphosphate. ATP + 4-Amino-2-methyl-5-(phosphooxymethyl)pyrimidine <=> ADP + 4-Amino-5-hydroxymethyl-2-methylpyrimidine diphosphate (R04509, EC 2.7.4.7). Catalysed by hydroxymethylpyrimidine/phosphomethylpyrimidine kinase: thiD.
Step 4: 4-Amino-5-hydroxymethyl-2-methylpyrimidine diphosphate + 4-Methyl-5-(2-phosphooxyethyl)thiazole <=> Thiamin monophosphate. 4-Amino-5-hydroxymethyl-2-methylpyrimidine diphosphate + 4-Methyl-5-(2-phosphooxyethyl)thiazole <=> Diphosphate + Thiamin monophosphate (R03223, EC 2.5.1.3). Catalysed by thiamine-phosphate pyrophosphorylase: thiE (OBV_15730), thiE (OBV_30910).

[Proline biosynthesis, glutamate => proline (module M00015, complete in this genome)]
Step 1: L-Glutamate <=> L-Glutamyl 5-phosphate. ATP + L-Glutamate <=> ADP + L-Glutamyl 5-phosphate (R00239, EC 2.7.2.11). Catalysed by glutamate 5-kinase: proB (OBV_29900).
Step 2: L-Glutamyl 5-phosphate <=> L-Glutamate 5-semialdehyde. L-Glutamate 5-semialdehyde + Orthophosphate + NADP+ <=> L-Glutamyl 5-phosphate + NADPH + H+ (R03313, EC 1.2.1.41). Catalysed by glutamate-5-semialdehyde dehydrogenase: proA (OBV_29910).
Step 3: L-Glutamate 5-semialdehyde <=> (S)-1-Pyrroline-5-carboxylate. L-Glutamate 5-semialdehyde <=> (S)-1-Pyrroline-5-carboxylate + H2O (R03314). Non-enzymatic.
Step 4: (S)-1-Pyrroline-5-carboxylate <=> L-Proline. L-Proline + NADP+ <=> (S)-1-Pyrroline-5-carboxylate + NADPH + H+ (R01251, EC 1.5.1.2). Catalysed by pyrroline-5-carboxylate reductase: proC (OBV_29920), proC (OBV_41030).

[Arginine biosynthesis, ornithine => arginine (module M00844, complete in this genome)]
Step 1: Carbamoyl phosphate + L-Ornithine <=> L-Citrulline. Carbamoyl phosphate + L-Ornithine <=> Orthophosphate + L-Citrulline (R01398, EC 2.1.3.3). Catalysed by ornithine carbamoyltransferase: OBV_37550, arcB (OBV_40240).
Step 2: L-Citrulline + L-Aspartate <=> N-(L-Arginino)succinate. ATP + L-Citrulline + L-Aspartate <=> AMP + Diphosphate + N-(L-Arginino)succinate (R01954, EC 6.3.4.5). Catalysed by argininosuccinate synthase: argG (OBV_37630).
Step 3: N-(L-Arginino)succinate <=> L-Arginine + Fumarate. N-(L-Arginino)succinate <=> Fumarate + L-Arginine (R01086, EC 4.3.2.1). Catalysed by argininosuccinate lyase: argH (OBV_37610).

[Glycogen biosynthesis, glucose-1P => glycogen/starch (module M00854, complete in this genome)]
Step 1: D-Glucose 1-phosphate <=> UDP-glucose. Reaction R00289. No gene is listed for this step.
Step 2: UDP-glucose <=> Amylose. Reaction R00292. No gene is listed for this step.
Step 3: From the substrate of step 1: D-Glucose 1-phosphate <=> ADP-glucose. ATP + D-Glucose 1-phosphate <=> Diphosphate + ADP-glucose (R00948, EC 2.7.7.27). Catalysed by glucose-1-phosphate adenylyltransferase: glgD (OBV_36020), glgC (OBV_36030).
Step 4: ADP-glucose <=> Amylose. ADP-glucose + Amylose <=> ADP + Amylose (R02421, EC 2.4.1.21). Catalysed by starch synthase: glgA (OBV_36010).
Step 5: Amylose <=> Starch (R02110, EC 2.4.1.18). Catalysed by 1,4-alpha-glucan branching enzyme: glgB (OBV_36040).

[Cysteine biosynthesis, serine => cysteine (module M00021, complete in this genome)]
Step 1: L-Serine <=> O-Acetyl-L-serine. L-Serine + Acetyl-CoA <=> O-Acetyl-L-serine + CoA (R00586, EC 2.3.1.30). Catalysed by serine O-acetyltransferase: cysE (OBV_06390), OBV_09490.
Step 2: O-Acetyl-L-serine + Hydrogen sulfide <=> L-Cysteine. O-Acetyl-L-serine + Hydrogen sulfide <=> L-Cysteine + Acetate (R00897, EC 2.5.1.47). Catalysed by cysteine synthase: OBV_28290, OBV_33790.

[Phosphate acetyltransferase-acetate kinase pathway, acetyl-CoA => acetate (module M00579, complete in this genome)]
Step 1: Acetyl-CoA <=> Acetyl phosphate. Acetyl-CoA + Orthophosphate <=> CoA + Acetyl phosphate (R00230, EC 2.3.1.8). Catalysed by phosphate acetyltransferase: pta (OBV_01450).
Step 2: Acetyl phosphate <=> Acetate. ATP + Acetate <=> ADP + Acetyl phosphate (R00315, EC 2.7.2.1). Catalysed by acetate kinase: ackA (OBV_33950).

[UDP-ManNAcA biosynthesis, UDP-GlcNAc => UDP-ManNAcA (module M01014, complete in this genome)]
Step 1: UDP-N-acetyl-alpha-D-glucosamine <=> UDP-N-acetyl-D-mannosamine (R00420, EC 5.1.3.14). Catalysed by UDP-N-acetylglucosamine 2-epimerase (non-hydrolysing): mnaA (OBV_22380).
Step 2: UDP-N-acetyl-D-mannosamine <=> UDP-N-acetyl-D-mannosaminouronate. UDP-N-acetyl-D-mannosamine + 2 NAD+ + H2O <=> UDP-N-acetyl-D-mannosaminouronate + 2 NADH + 2 H+ (R03317, EC 1.1.1.336). Catalysed by UDP-N-acetyl-D-mannosaminuronic acid dehydrogenase: OBV_39280.

[De novo purine biosynthesis, PRPP + glutamine => IMP (module M00048, partly present)]
Step 1: 5-Phospho-alpha-D-ribose 1-diphosphate + L-Glutamine <=> 5-Phosphoribosylamine. 5-Phosphoribosylamine + Diphosphate + L-Glutamate <=> L-Glutamine + 5-Phospho-alpha-D-ribose 1-diphosphate + H2O (R01072, EC 2.4.2.14). Catalysed by amidophosphoribosyltransferase: purF (OBV_06530).
Step 2: 5-Phosphoribosylamine <=> 5'-Phosphoribosylglycinamide. ATP + 5-Phosphoribosylamine + Glycine <=> ADP + Orthophosphate + 5'-Phosphoribosylglycinamide (R04144, EC 6.3.4.13). Catalysed by phosphoribosylamine---glycine ligase: purD (OBV_06490).
Step 3: 5'-Phosphoribosylglycinamide <=> 5'-Phosphoribosyl-N-formylglycinamide. 10-Formyltetrahydrofolate + 5'-Phosphoribosylglycinamide <=> Tetrahydrofolate + 5'-Phosphoribosyl-N-formylglycinamide (R04325, EC 2.1.2.2). Catalysed by phosphoribosylglycinamide formyltransferase 1: purN (OBV_06510).
Step 4: 5'-Phosphoribosyl-N-formylglycinamide <=> 2-(Formamido)-N1-(5'-phosphoribosyl)acetamidine. ATP + 5'-Phosphoribosyl-N-formylglycinamide + L-Glutamine + H2O <=> ADP + Orthophosphate + 2-(Formamido)-N1-(5'-phosphoribosyl)acetamidine + L-Glutamate (R04463, EC 6.3.5.3). Catalysed by phosphoribosylformylglycinamidine synthase: OBV_06480.
Step 5: 2-(Formamido)-N1-(5'-phosphoribosyl)acetamidine <=> Aminoimidazole ribotide. ATP + 2-(Formamido)-N1-(5'-phosphoribosyl)acetamidine <=> ADP + Orthophosphate + Aminoimidazole ribotide (R04208, EC 6.3.3.1). Catalysed by phosphoribosylformylglycinamidine cyclo-ligase: purM (OBV_06520).
Step 6: Aminoimidazole ribotide <=> 5-Carboxyamino-1-(5-phospho-D-ribosyl)imidazole. Reaction R07404. No gene is listed for this step.
Step 7: 5-Carboxyamino-1-(5-phospho-D-ribosyl)imidazole <=> 1-(5-Phospho-D-ribosyl)-5-amino-4-imidazolecarboxylate (R07405, EC 5.4.99.18). Catalysed by 5-(carboxyamino)imidazole ribonucleotide mutase: OBV_06550.
Step 8: 1-(5-Phospho-D-ribosyl)-5-amino-4-imidazolecarboxylate <=> 1-(5'-Phosphoribosyl)-5-amino-4-(N-succinocarboxamide)-imidazole. ATP + 1-(5-Phospho-D-ribosyl)-5-amino-4-imidazolecarboxylate + L-Aspartate <=> ADP + Orthophosphate + 1-(5'-Phosphoribosyl)-5-amino-4-(N-succinocarboxamide)-imidazole (R04591, EC 6.3.2.6). Catalysed by phosphoribosylaminoimidazole-succinocarboxamide synthase: purC (OBV_06540).
Step 9: 1-(5'-Phosphoribosyl)-5-amino-4-(N-succinocarboxamide)-imidazole <=> 1-(5'-Phosphoribosyl)-5-amino-4-imidazolecarboxamide. 1-(5'-Phosphoribosyl)-5-amino-4-(N-succinocarboxamide)-imidazole <=> Fumarate + 1-(5'-Phosphoribosyl)-5-amino-4-imidazolecarboxamide (R04559, EC 4.3.2.2). Catalysed by adenylosuccinate lyase: purB (OBV_37740).
Step 10: 1-(5'-Phosphoribosyl)-5-amino-4-imidazolecarboxamide <=> 1-(5'-Phosphoribosyl)-5-formamido-4-imidazolecarboxamide. 10-Formyltetrahydrofolate + 1-(5'-Phosphoribosyl)-5-amino-4-imidazolecarboxamide <=> Tetrahydrofolate + 1-(5'-Phosphoribosyl)-5-formamido-4-imidazolecarboxamide (R04560, EC 2.1.2.3). Catalysed by phosphoribosylaminoimidazolecarboxamide formyltransferase / IMP cyclohydrolase: OBV_06500.
Step 11: 1-(5'-Phosphoribosyl)-5-formamido-4-imidazolecarboxamide <=> IMP. IMP + H2O <=> 1-(5'-Phosphoribosyl)-5-formamido-4-imidazolecarboxamide (R01127, EC 3.5.4.10). Catalysed by phosphoribosylaminoimidazolecarboxamide formyltransferase / IMP cyclohydrolase: OBV_06500; IMP cyclohydrolase: OBV_10430.

[Glycolysis (Embden-Meyerhof pathway), glucose => pyruvate (module M00001, partly present)]
Step 1: alpha-D-Glucose <=> alpha-D-Glucose 6-phosphate. ATP + alpha-D-Glucose <=> ADP + alpha-D-Glucose 6-phosphate (R01786, EC 2.7.1.2). Catalysed by glucokinase: glk (OBV_20790).
Step 2: alpha-D-Glucose 6-phosphate <=> D-Fructose 6-phosphate (R13199, EC 5.3.1.9). Catalysed by glucose-6-phosphate isomerase: pgi (OBV_02810).
Step 3: D-Fructose 6-phosphate <=> D-Fructose 1,6-bisphosphate. ATP + D-Fructose 6-phosphate <=> ADP + D-Fructose 1,6-bisphosphate (R00756, EC 2.7.1.11). Catalysed by ATP-dependent phosphofructokinase / diphosphate-dependent phosphofructokinase: pfk (OBV_22980).
Step 4: D-Fructose 1,6-bisphosphate <=> Glycerone phosphate + D-Glyceraldehyde 3-phosphate (R01068, EC 4.1.2.13). Catalysed by fructose-bisphosphate aldolase, class II: fba (OBV_22970).
Step 5: Glycerone phosphate <=> D-Glyceraldehyde 3-phosphate. D-Glyceraldehyde 3-phosphate <=> Glycerone phosphate (R01015, EC 5.3.1.1). Catalysed by triosephosphate isomerase (TIM): tpiA (OBV_03000).
Step 6: D-Glyceraldehyde 3-phosphate <=> 3-Phospho-D-glyceroyl phosphate. D-Glyceraldehyde 3-phosphate + Orthophosphate + NAD+ <=> 3-Phospho-D-glyceroyl phosphate + NADH + H+ (R01061, EC 1.2.1.12). Catalysed by glyceraldehyde 3-phosphate dehydrogenase (phosphorylating): gap (OBV_02440), gap (OBV_37300).
Step 7: 3-Phospho-D-glyceroyl phosphate <=> 3-Phospho-D-glycerate. ATP + 3-Phospho-D-glycerate <=> ADP + 3-Phospho-D-glyceroyl phosphate (R01512, EC 2.7.2.3). Catalysed by phosphoglycerate kinase: pgk (OBV_02990).
Step 8: 3-Phospho-D-glycerate <=> 2-Phospho-D-glycerate. 2-Phospho-D-glycerate <=> 3-Phospho-D-glycerate (R01518, EC 5.4.2.11, 5.4.2.12). Catalysed by 2,3-bisphosphoglycerate-dependent phosphoglycerate mutase: gpmA (OBV_14940); 2,3-bisphosphoglycerate-independent phosphoglycerate mutase: gpmI (OBV_03020).
Step 9: 2-Phospho-D-glycerate <=> Phosphoenolpyruvate. Reaction R00658. No gene is listed for this step.
Step 10: Phosphoenolpyruvate <=> Pyruvate. ATP + Pyruvate <=> ADP + Phosphoenolpyruvate (R00200, EC 2.7.1.40). Catalysed by pyruvate kinase: pyk (OBV_27990).

[Lysine biosynthesis, succinyl-DAP pathway, aspartate => lysine (module M00016, partly present)]
Step 1: L-Aspartate <=> 4-Phospho-L-aspartate. ATP + L-Aspartate <=> ADP + 4-Phospho-L-aspartate (R00480, EC 2.7.2.4). Catalysed by aspartate kinase: ask (OBV_21550).
Step 2: 4-Phospho-L-aspartate <=> L-Aspartate 4-semialdehyde. L-Aspartate 4-semialdehyde + Orthophosphate + NADP+ <=> 4-Phospho-L-aspartate + NADPH + H+ (R02291, EC 1.2.1.11). Catalysed by aspartate-semialdehyde dehydrogenase: asd (OBV_22250).
Step 3: L-Aspartate 4-semialdehyde <=> (2S,4S)-4-Hydroxy-2,3,4,5-tetrahydrodipicolinate. L-Aspartate 4-semialdehyde + Pyruvate <=> (2S,4S)-4-Hydroxy-2,3,4,5-tetrahydrodipicolinate + H2O (R10147, EC 4.3.3.7). Catalysed by 4-hydroxy-tetrahydrodipicolinate synthase: dapA (OBV_05270), dapA (OBV_34530).
Step 4: (2S,4S)-4-Hydroxy-2,3,4,5-tetrahydrodipicolinate <=> 2,3,4,5-Tetrahydrodipicolinate. 2,3,4,5-Tetrahydrodipicolinate + NAD+ + H2O <=> (2S,4S)-4-Hydroxy-2,3,4,5-tetrahydrodipicolinate + NADH + H+ (R04198, EC 1.17.1.8). Catalysed by 4-hydroxy-tetrahydrodipicolinate reductase: dapB (OBV_05260). Alternatively: 2,3,4,5-Tetrahydrodipicolinate + NADP+ + H2O <=> (2S,4S)-4-Hydroxy-2,3,4,5-tetrahydrodipicolinate + NADPH + H+ (R04199, EC 1.17.1.8). Catalysed by 4-hydroxy-tetrahydrodipicolinate reductase: dapB.
Step 5: 2,3,4,5-Tetrahydrodipicolinate <=> N-Succinyl-2-L-amino-6-oxoheptanedioate. Reaction R04365. No gene is listed for this step.
Step 6: N-Succinyl-2-L-amino-6-oxoheptanedioate <=> N-Succinyl-LL-2,6-diaminoheptanedioate. N-Succinyl-LL-2,6-diaminoheptanedioate + 2-Oxoglutarate <=> N-Succinyl-2-L-amino-6-oxoheptanedioate + L-Glutamate (R04475, EC 2.6.1.17). Catalysed by acetylornithine/N-succinyldiaminopimelate aminotransferase: argD.
Step 7: N-Succinyl-LL-2,6-diaminoheptanedioate <=> LL-2,6-Diaminoheptanedioate. N-Succinyl-LL-2,6-diaminoheptanedioate + H2O <=> Succinate + LL-2,6-Diaminoheptanedioate (R02734, EC 3.5.1.18). Catalysed by succinyl-diaminopimelate desuccinylase: OBV_11630, OBV_29380.
Step 8: LL-2,6-Diaminoheptanedioate <=> meso-2,6-Diaminoheptanedioate (R02735, EC 5.1.1.7). Catalysed by diaminopimelate epimerase: OBV_10360.
Step 9: meso-2,6-Diaminoheptanedioate <=> L-Lysine. meso-2,6-Diaminoheptanedioate <=> L-Lysine + CO2 (R00451, EC 4.1.1.20). Catalysed by diaminopimelate decarboxylase: lysA (OBV_13040).

[Reductive pentose phosphate cycle (Calvin cycle) (module M00165, partly present)]
Step 1: CO2 + D-Ribulose 1,5-bisphosphate <=> 3-Phospho-D-glycerate. Reaction R00024. No gene is listed for this step.
Step 2: 3-Phospho-D-glycerate <=> 3-Phospho-D-glyceroyl phosphate. Reaction R01512 (pgk), as in step 7 of module M00001.
Step 3: 3-Phospho-D-glyceroyl phosphate <=> D-Glyceraldehyde 3-phosphate. Reaction R01061 (gap), as in step 6 of module M00001.
Step 4: D-Glyceraldehyde 3-phosphate <=> Glycerone phosphate. Reaction R01015 (tpiA), as in step 5 of module M00001.
Step 5: D-Glyceraldehyde 3-phosphate + Glycerone phosphate <=> D-Fructose 1,6-bisphosphate. Reaction R01068 (fba), as in step 4 of module M00001.
Step 6: D-Fructose 1,6-bisphosphate <=> D-Fructose 6-phosphate. Reaction R00762. No gene is listed for this step.
Step 7: D-Fructose 6-phosphate + D-Glyceraldehyde 3-phosphate <=> D-Erythrose 4-phosphate + D-Xylulose 5-phosphate (R01067, EC 2.2.1.1). Catalysed by transketolase: OBV_37250, OBV_37260.
Step 8: D-Erythrose 4-phosphate + Glycerone phosphate <=> Sedoheptulose 1,7-bisphosphate. Sedoheptulose 1,7-bisphosphate <=> Glycerone phosphate + D-Erythrose 4-phosphate (R01829, EC 4.1.2.13). Catalysed by fructose-bisphosphate aldolase, class II: fba.
Step 9: From the product of step 7: D-Erythrose 4-phosphate + D-Fructose 6-phosphate <=> Sedoheptulose 7-phosphate + D-Glyceraldehyde 3-phosphate. Reaction R08575. No gene is listed for this step.
Step 10: From the product of step 8: Sedoheptulose 1,7-bisphosphate <=> Sedoheptulose 7-phosphate. Reaction R01845. No gene is listed for this step.
Step 11: Sedoheptulose 7-phosphate + D-Glyceraldehyde 3-phosphate <=> D-Ribose 5-phosphate + D-Xylulose 5-phosphate (R01641, EC 2.2.1.1). Catalysed by transketolase: OBV_37250, OBV_37260.
Step 12: D-Ribose 5-phosphate <=> D-Ribulose 5-phosphate (R01056, EC 5.3.1.6). Catalysed by ribose 5-phosphate isomerase B: rpiB (OBV_00750).
Step 13: From the product of step 11: D-Xylulose 5-phosphate <=> D-Ribulose 5-phosphate. D-Ribulose 5-phosphate <=> D-Xylulose 5-phosphate (R01529, EC 5.1.3.1). Catalysed by ribulose-phosphate 3-epimerase: rpe (OBV_06340).
Step 14: D-Ribulose 5-phosphate <=> D-Ribulose 1,5-bisphosphate. Reaction R01523. No gene is listed for this step.

[Riboflavin biosynthesis, plants and bacteria, GTP => riboflavin/FMN/FAD (module M00125, partly present)]
Step 1: GTP <=> 2,5-Diamino-6-(5-phospho-D-ribosylamino)pyrimidin-4(3H)-one. GTP + 4 H2O <=> Formate + 2,5-Diamino-6-(5-phospho-D-ribosylamino)pyrimidin-4(3H)-one + 2 Orthophosphate (R00425, EC 3.5.4.25). Catalysed by 3,4-dihydroxy 2-butanone 4-phosphate synthase / GTP cyclohydrolase II: ribBA (OBV_01250).
Step 2: 2,5-Diamino-6-(5-phospho-D-ribosylamino)pyrimidin-4(3H)-one <=> 5-Amino-6-(5'-phosphoribosylamino)uracil. 2,5-Diamino-6-(5-phospho-D-ribosylamino)pyrimidin-4(3H)-one + H2O <=> 5-Amino-6-(5'-phosphoribosylamino)uracil + Ammonia (R03459, EC 3.5.4.26). Catalysed by diaminohydroxyphosphoribosylaminopyrimidine deaminase / 5-amino-6-(5-phosphoribosylamino)uracil reductase: ribD (OBV_01230).
Step 3: 5-Amino-6-(5'-phosphoribosylamino)uracil <=> 5-Amino-6-(5'-phospho-D-ribitylamino)uracil. 5-Amino-6-(5'-phospho-D-ribitylamino)uracil + NADP+ <=> 5-Amino-6-(5'-phosphoribosylamino)uracil + NADPH + H+ (R03458, EC 1.1.1.193). Catalysed by diaminohydroxyphosphoribosylaminopyrimidine deaminase / 5-amino-6-(5-phosphoribosylamino)uracil reductase: ribD.
Step 4: 5-Amino-6-(5'-phospho-D-ribitylamino)uracil <=> 5-Amino-6-(1-D-ribitylamino)uracil. Reaction R07280. No gene is listed for this step.
Step 5: New starting compound: D-Ribulose 5-phosphate <=> L-3,4-Dihydroxybutan-2-one 4-phosphate. D-Ribulose 5-phosphate <=> L-3,4-Dihydroxybutan-2-one 4-phosphate + Formate (R07281, EC 4.1.99.12). Catalysed by 3,4-dihydroxy 2-butanone 4-phosphate synthase / GTP cyclohydrolase II: ribBA.
Step 6: 5-Amino-6-(1-D-ribitylamino)uracil + L-3,4-Dihydroxybutan-2-one 4-phosphate <=> 6,7-Dimethyl-8-(D-ribityl)lumazine. 5-Amino-6-(1-D-ribitylamino)uracil + L-3,4-Dihydroxybutan-2-one 4-phosphate <=> 6,7-Dimethyl-8-(D-ribityl)lumazine + 2 H2O + Orthophosphate (R04457, EC 2.5.1.78). Catalysed by 6,7-dimethyl-8-ribityllumazine synthase: ribH (OBV_01260).
Step 7: 6,7-Dimethyl-8-(D-ribityl)lumazine <=> Riboflavin. 2 6,7-Dimethyl-8-(D-ribityl)lumazine <=> Riboflavin + 5-Amino-6-(1-D-ribitylamino)uracil (R00066, EC 2.5.1.9). Catalysed by riboflavin synthase: ribE (OBV_01240).
Step 8: Riboflavin <=> FMN. ATP + Riboflavin <=> ADP + FMN (R00549, EC 2.7.1.26). Catalysed by riboflavin kinase / FMN adenylyltransferase: ribC (OBV_40350).
Step 9: FMN <=> FAD. ATP + FMN <=> Diphosphate + FAD (R00161, EC 2.7.7.2). Catalysed by riboflavin kinase / FMN adenylyltransferase: ribC.

[C5 isoprenoid biosynthesis, non-mevalonate pathway (module M00096, partly present)]
Step 1: D-Glyceraldehyde 3-phosphate + Pyruvate <=> 1-Deoxy-D-xylulose 5-phosphate. Pyruvate + D-Glyceraldehyde 3-phosphate <=> 1-Deoxy-D-xylulose 5-phosphate + CO2 (R05636, EC 2.2.1.7). Catalysed by 1-deoxy-D-xylulose-5-phosphate synthase: dxs (OBV_23610).
Step 2: 1-Deoxy-D-xylulose 5-phosphate <=> 2-C-Methyl-D-erythritol 4-phosphate. 2-C-Methyl-D-erythritol 4-phosphate + NADP+ <=> 1-Deoxy-D-xylulose 5-phosphate + NADPH + H+ (R05688, EC 1.1.1.267). Catalysed by 1-deoxy-D-xylulose-5-phosphate reductoisomerase: dxr (OBV_19420).
Step 3: 2-C-Methyl-D-erythritol 4-phosphate <=> 4-(Cytidine 5'-diphospho)-2-C-methyl-D-erythritol. 2-C-Methyl-D-erythritol 4-phosphate + CTP <=> 4-(Cytidine 5'-diphospho)-2-C-methyl-D-erythritol + Diphosphate (R05633, EC 2.7.7.60). Catalysed by 2-C-methyl-D-erythritol 4-phosphate cytidylyltransferase: ispD (OBV_23390).
Step 4: 4-(Cytidine 5'-diphospho)-2-C-methyl-D-erythritol <=> 2-Phospho-4-(cytidine 5'-diphospho)-2-C-methyl-D-erythritol. 4-(Cytidine 5'-diphospho)-2-C-methyl-D-erythritol + ATP <=> 2-Phospho-4-(cytidine 5'-diphospho)-2-C-methyl-D-erythritol + ADP (R05634, EC 2.7.1.148). Catalysed by 4-diphosphocytidyl-2-C-methyl-D-erythritol kinase: ispE (OBV_27620).
Step 5: 2-Phospho-4-(cytidine 5'-diphospho)-2-C-methyl-D-erythritol <=> 2-C-Methyl-D-erythritol 2,4-cyclodiphosphate. 2-Phospho-4-(cytidine 5'-diphospho)-2-C-methyl-D-erythritol <=> 2-C-Methyl-D-erythritol 2,4-cyclodiphosphate + CMP (R05637, EC 4.6.1.12). Catalysed by 2-C-methyl-D-erythritol 2,4-cyclodiphosphate synthase: ispF (OBV_23380).
Step 6: 2-C-Methyl-D-erythritol 2,4-cyclodiphosphate <=> 1-Hydroxy-2-methyl-2-butenyl 4-diphosphate. 2-C-Methyl-D-erythritol 2,4-cyclodiphosphate + 2 Reduced ferredoxin <=> 1-Hydroxy-2-methyl-2-butenyl 4-diphosphate + H2O + 2 Oxidized ferredoxin (R08689, EC 1.17.7.1). Catalysed by (E)-4-hydroxy-3-methylbut-2-enyl-diphosphate synthase: ispG (OBV_19440). Alternatively: 1-Hydroxy-2-methyl-2-butenyl 4-diphosphate + H2O + Oxidized flavodoxin <=> 2-C-Methyl-D-erythritol 2,4-cyclodiphosphate + Reduced flavodoxin (R10859, EC 1.17.7.3). Catalysed by (E)-4-hydroxy-3-methylbut-2-enyl-diphosphate synthase: ispG.
Step 7: 1-Hydroxy-2-methyl-2-butenyl 4-diphosphate <=> Isopentenyl diphosphate. 1-Hydroxy-2-methyl-2-butenyl 4-diphosphate + 2 Reduced ferredoxin + 2 H+ <=> Isopentenyl diphosphate + 2 Oxidized ferredoxin + H2O (R05884, EC 1.17.7.4). Catalysed by 4-hydroxy-3-methylbut-2-en-1-yl diphosphate reductase: ispH_rpsA (OBV_23430).
Step 8: Isopentenyl diphosphate <=> Dimethylallyl diphosphate. Reaction R01123. No gene is listed for this step.

[Methionine salvage pathway (module M00034, partly present)]
Step 1: L-Methionine <=> S-Adenosyl-L-methionine. Orthophosphate + Diphosphate + S-Adenosyl-L-methionine <=> ATP + L-Methionine + H2O (R00177, EC 2.5.1.6). Catalysed by S-adenosylmethionine synthetase: metK (OBV_17590), metK (OBV_33840).
Step 2: S-Adenosyl-L-methionine <=> S-Adenosylmethioninamine. Reaction R00178 (speD), as in step 3 of module M00133.
Step 3: S-Adenosylmethioninamine <=> 5'-Methylthioadenosine. Reaction R01920 (speE), as in step 4 of module M00133.
Step 4: 5'-Methylthioadenosine <=> 5-Methylthio-D-ribose. 5'-Methylthioadenosine + H2O <=> Adenine + 5-Methylthio-D-ribose (R01401, EC 3.2.2.9). Catalysed by adenosylhomocysteine nucleosidase: mtn (OBV_11380).
Step 5: 5-Methylthio-D-ribose <=> S-Methyl-5-thio-D-ribose 1-phosphate. ATP + 5-Methylthio-D-ribose <=> ADP + S-Methyl-5-thio-D-ribose 1-phosphate (R04143, EC 2.7.1.100). Catalysed by 5-methylthioribose kinase: mtnK (OBV_06310).
  Alternative to steps 4-5: 5'-Methylthioadenosine <=> S-Methyl-5-thio-D-ribose 1-phosphate. 5'-Methylthioadenosine + Orthophosphate <=> Adenine + S-Methyl-5-thio-D-ribose 1-phosphate (R01402, EC 2.4.2.28). Catalysed by purine-nucleoside/S-methyl-5'-thioadenosine phosphorylase / adenosine deaminase: OBV_13860.
Step 6: S-Methyl-5-thio-D-ribose 1-phosphate <=> S-Methyl-5-thio-D-ribulose 1-phosphate (R04420, EC 5.3.1.23). Catalysed by methylthioribose-1-phosphate isomerase: mtnA (OBV_06320), OBV_37650.
Step 7: S-Methyl-5-thio-D-ribulose 1-phosphate <=> 2,3-Diketo-5-methylthiopentyl-1-phosphate. Reaction R07392. No gene is listed for this step.
Step 8: 2,3-Diketo-5-methylthiopentyl-1-phosphate <=> 2-Hydroxy-3-keto-5-methylthiopentenyl-1-phosphate. Reaction R07393. No gene is listed for this step.
Step 9: 2-Hydroxy-3-keto-5-methylthiopentenyl-1-phosphate <=> 1,2-Dihydroxy-5-(methylthio)pent-1-en-3-one. Reaction R07394. No gene is listed for this step.
Step 10: 1,2-Dihydroxy-5-(methylthio)pent-1-en-3-one <=> 4-Methylthio-2-oxobutanoic acid. Reaction R07364. No gene is listed for this step.
Step 11: 4-Methylthio-2-oxobutanoic acid => L-Methionine. Reaction R07396 or R12507. No gene is listed for this step.

[Citrate cycle (TCA cycle, Krebs cycle) (module M00009, partly present)]
Step 1: Acetyl-CoA + Oxaloacetate <=> Citrate. Citrate + CoA <=> Acetyl-CoA + H2O + Oxaloacetate (R00351, EC 2.3.3.5). Catalysed by 2-methylcitrate synthase: gltA (OBV_29110).
Step 2: Citrate <=> Isocitrate. Reaction R01325 then R01900 or R01324. No gene is listed for this step.
Step 3: Isocitrate <=> 2-Oxoglutarate. Isocitrate + NADP+ <=> Oxalosuccinate + NADPH + H+ (R01899, EC 1.1.1.42). Catalysed by isocitrate dehydrogenase: icd (OBV_33750). Then: Oxalosuccinate <=> 2-Oxoglutarate + CO2 (R00268, EC 1.1.1.42). Catalysed by isocitrate dehydrogenase: icd. Alternatively: Isocitrate + NADP+ <=> 2-Oxoglutarate + CO2 + NADPH + H+ (R00267, EC 1.1.1.42). Catalysed by isocitrate dehydrogenase: icd.
Step 4: 2-Oxoglutarate + Enzyme N6-(lipoyl)lysine => [Dihydrolipoyllysine-residue succinyltransferase] S-succinyldihydrolipoyllysine. Reaction R00621 then R03316 or R01700. No gene is listed for this step.
Step 5: [Dihydrolipoyllysine-residue succinyltransferase] S-succinyldihydrolipoyllysine => Succinyl-CoA + Enzyme N6-(dihydrolipoyl)lysine. Reaction R02570. No gene is listed for this step.
Step 6: Enzyme N6-(dihydrolipoyl)lysine <=> Enzyme N6-(lipoyl)lysine. Reaction R07618 (acoL, lpd), as in step 4 of module M00307.
  Alternative to steps 4-5: 2-Oxoglutarate <=> Succinyl-CoA. 2 Reduced ferredoxin + Succinyl-CoA + CO2 + 2 H+ <=> 2 Oxidized ferredoxin + 2-Oxoglutarate + CoA (R01197, EC 1.2.7.11, 1.2.7.3). Catalysed by 2-oxoglutarate/2-oxoacid ferredoxin oxidoreductase subunit alpha: vorA; 2-oxoglutarate/2-oxoacid ferredoxin oxidoreductase subunit beta: vorB; 2-oxoglutarate ferredoxin oxidoreductase subunit delta: vorD (OBV_38000); 2-oxoglutarate ferredoxin oxidoreductase subunit gamma: vorC (OBV_38030).
Step 7: Succinyl-CoA <=> Succinate. Reaction R00405 or R00432 or R00727 or R10343. No gene is listed for this step.
Step 8: Succinate <=> Fumarate. Reaction R02164. No gene is listed for this step.
Step 9: Fumarate <=> (S)-Malate. (S)-Malate <=> Fumarate + H2O (R01082, EC 4.2.1.2). Catalysed by fumarate hydratase, class II: fumC (OBV_37230).
Step 10: (S)-Malate <=> Oxaloacetate. Reaction R00342 or R00361. No gene is listed for this step.

[Valine/isoleucine biosynthesis, pyruvate => valine / 2-oxobutanoate => isoleucine (module M00019, partly present)]
Step 1: Pyruvate <=> (S)-2-Acetolactate. (S)-2-Acetolactate + CO2 <=> 2 Pyruvate (R00226, EC 2.2.1.6). Catalysed by acetolactate synthase I/II/III large subunit: ilvB.
Step 2: (S)-2-Acetolactate => 3-Hydroxy-3-methyl-2-oxobutanoic acid. Reaction R05071. No gene is listed for this step.
Step 3: 3-Hydroxy-3-methyl-2-oxobutanoic acid => (R)-2,3-Dihydroxy-3-methylbutanoate. Reaction R04440. No gene is listed for this step.
Step 4: (R)-2,3-Dihydroxy-3-methylbutanoate <=> 3-Methyl-2-oxobutanoic acid. (R)-2,3-Dihydroxy-3-methylbutanoate <=> 3-Methyl-2-oxobutanoic acid + H2O (R04441, EC 4.2.1.9). Catalysed by dihydroxy-acid dehydratase: ilvD (OBV_03810).
Step 5: 3-Methyl-2-oxobutanoic acid <=> L-Valine. L-Valine + 2-Oxoglutarate <=> 3-Methyl-2-oxobutanoic acid + L-Glutamate (R01214, EC 2.6.1.42). Catalysed by branched-chain amino acid aminotransferase: ilvE (OBV_38050).
Step 6: New starting compound: 2-Oxobutanoate <=> (S)-2-Aceto-2-hydroxybutanoate. Pyruvate + 2-Oxobutanoate <=> (S)-2-Aceto-2-hydroxybutanoate + CO2 (R08648, EC 2.2.1.6). Catalysed by acetolactate synthase I/II/III large subunit: ilvB.
Step 7: (S)-2-Aceto-2-hydroxybutanoate => (R)-3-Hydroxy-3-methyl-2-oxopentanoate. Reaction R05069. No gene is listed for this step.
Step 8: (R)-3-Hydroxy-3-methyl-2-oxopentanoate => (R)-2,3-Dihydroxy-3-methylpentanoate. Reaction R05068. No gene is listed for this step.
Step 9: (R)-2,3-Dihydroxy-3-methylpentanoate <=> (S)-3-Methyl-2-oxopentanoic acid. (R)-2,3-Dihydroxy-3-methylpentanoate <=> (S)-3-Methyl-2-oxopentanoic acid + H2O (R05070, EC 4.2.1.9). Catalysed by dihydroxy-acid dehydratase: ilvD.
Step 10: (S)-3-Methyl-2-oxopentanoic acid <=> L-Isoleucine. L-Isoleucine + 2-Oxoglutarate <=> (S)-3-Methyl-2-oxopentanoic acid + L-Glutamate (R02199, EC 2.6.1.42). Catalysed by branched-chain amino acid aminotransferase: ilvE.

[Shikimate pathway, phosphoenolpyruvate + erythrose-4P => chorismate (module M00022, partly present)]
Step 1: Phosphoenolpyruvate + D-Erythrose 4-phosphate <=> 2-Dehydro-3-deoxy-D-arabino-heptonate 7-phosphate. Phosphoenolpyruvate + D-Erythrose 4-phosphate + H2O <=> 2-Dehydro-3-deoxy-D-arabino-heptonate 7-phosphate + Orthophosphate (R01826, EC 2.5.1.54). Catalysed by 3-deoxy-7-phosphoheptulonate synthase: OBV_37810.
Step 2: 2-Dehydro-3-deoxy-D-arabino-heptonate 7-phosphate <=> 3-Dehydroquinate. 2-Dehydro-3-deoxy-D-arabino-heptonate 7-phosphate <=> 3-Dehydroquinate + Orthophosphate (R03083, EC 4.2.3.4). Catalysed by 3-dehydroquinate synthase: aroB (OBV_37830).
Step 3: 3-Dehydroquinate <=> 3-Dehydroshikimate. 3-Dehydroquinate <=> 3-Dehydroshikimate + H2O (R03084, EC 4.2.1.10). Catalysed by 3-dehydroquinate dehydratase I: aroD (OBV_35420); 3-dehydroquinate dehydratase II: aroQ (OBV_37880).
Step 4: 3-Dehydroshikimate <=> Shikimate. Reaction R02413. No gene is listed for this step.
Step 5: Shikimate <=> Shikimate 3-phosphate. ATP + Shikimate <=> ADP + Shikimate 3-phosphate (R02412, EC 2.7.1.71). Catalysed by shikimate kinase: aroL (OBV_06570).
Step 6: Shikimate 3-phosphate <=> 5-O-(1-Carboxyvinyl)-3-phosphoshikimate. Phosphoenolpyruvate + Shikimate 3-phosphate <=> Orthophosphate + 5-O-(1-Carboxyvinyl)-3-phosphoshikimate (R03460, EC 2.5.1.19). Catalysed by 3-phosphoshikimate 1-carboxyvinyltransferase: aroA (OBV_37840).
Step 7: 5-O-(1-Carboxyvinyl)-3-phosphoshikimate <=> Chorismate. 5-O-(1-Carboxyvinyl)-3-phosphoshikimate <=> Chorismate + Orthophosphate (R01714, EC 4.2.3.5). Catalysed by chorismate synthase: aroC (OBV_37850).

[Methionine biosynthesis, aspartate => homoserine => methionine (module M00017, partly present)]
Step 1: L-Aspartate <=> 4-Phospho-L-aspartate. Reaction R00480 (ask), as in step 1 of module M00016.
Step 2: 4-Phospho-L-aspartate <=> L-Aspartate 4-semialdehyde. Reaction R02291 (asd), as in step 2 of module M00016.
Step 3: L-Aspartate 4-semialdehyde <=> L-Homoserine. L-Homoserine + NAD+ <=> L-Aspartate 4-semialdehyde + NADH + H+ (R01773, EC 1.1.1.3). Catalysed by homoserine dehydrogenase: hom (OBV_21540). Alternatively: L-Homoserine + NADP+ <=> L-Aspartate 4-semialdehyde + NADPH + H+ (R01775, EC 1.1.1.3). Catalysed by homoserine dehydrogenase: hom.
Step 4: L-Homoserine <=> O-Succinyl-L-homoserine. Succinyl-CoA + L-Homoserine <=> CoA + O-Succinyl-L-homoserine (R01777, EC 2.3.1.46). Catalysed by homoserine O-succinyltransferase/O-acetyltransferase: OBV_20870.
Step 5: O-Succinyl-L-homoserine <=> L-Cystathionine. Reaction R03260. No gene is listed for this step.
Step 6: From the product of step 3: L-Homoserine <=> O-Phospho-L-homoserine. Reaction R01771. No gene is listed for this step.
Step 7: O-Phospho-L-homoserine <=> L-Cystathionine. Reaction R13363. No gene is listed for this step.
Step 8: L-Cystathionine <=> L-Homocysteine. L-Cystathionine + H2O <=> L-Homocysteine + Ammonia + Pyruvate (R01286, EC 4.4.1.13). Catalysed by cysteine-S-conjugate beta-lyase: OBV_33490, OBV_33520, OBV_37430.
Step 9: L-Homocysteine <=> L-Methionine. Reaction R00946 or R04405. No gene is listed for this step.

[Pimeloyl-ACP biosynthesis, BioC-BioH pathway, malonyl-ACP => pimeloyl-ACP (module M00572, partly present)]
Step 1: Malonyl-[acyl-carrier protein] <=> Malonyl-[acp] methyl ester. Reaction R09543. No gene is listed for this step.
